Gut microbiome atlas model msp_0037: genome-scale metabolic model of Bacteroides salyersiae (metagenomic species pangenome msp_0037)
An automatically built model of a metagenomic species pangenome from the Human Gut Microbiome Atlas. It has no gene rules.

The model has 2134 reactions, 1968 metabolites and 0 genes. Metabolites by compartment: cytosol 1805, boundary 157, extracellular 5, extracellularC 1.
The model file names no subsystems; reactions are grouped by the subsystem or pathway that their identifiers have in BiGG, VMH, KEGG or MetaCyc, so a group may be only a fragment of its pathway.

Subsystems (reactions, genes):
- Reactions with no subsystem: 627, 0
- Transport: 172, 0
- Exchange and demand reactions: 147, 0
- Purine metabolism: 82, 0
- Pyrimidine metabolism: 57, 0
- Fatty acid biosynthesis: 48, 0
- Porphyrin and chlorophyll metabolism: 32, 0
- Arginine and proline metabolism: 31, 0
- Pentose and glucuronate interconversions: 29, 0
- Amino sugar and nucleotide sugar metabolism: 27, 0
- Glycine, serine and threonine metabolism: 27, 0
- Starch and sucrose metabolism: 25, 0
- Glycolysis / Gluconeogenesis: 25, 0
- Cysteine and methionine metabolism: 25, 0
- Galactose metabolism: 24, 0
- Alanine, aspartate and glutamate metabolism: 23, 0
- Nicotinate and nicotinamide metabolism: 20, 0
- Ubiquinone and other terpenoid-quinone biosynthesis: 20, 0
- Pentose phosphate pathway: 20, 0
- Fructose and mannose metabolism: 19, 0
- Phenylalanine, tyrosine and tryptophan biosynthesis: 18, 0
- Glycerophospholipid metabolism: 18, 0
- Histidine metabolism: 18, 0
- Aminoacyl-tRNA biosynthesis: 18, 0
- Lysine biosynthesis: 17, 0
- One carbon pool by folate: 17, 0
- Terpenoid backbone biosynthesis: 17, 0
- Steroid hormone biosynthesis: 17, 0
- Pyruvate metabolism: 15, 0
- Glycerolipid metabolism: 15, 0
- Pantothenate and CoA biosynthesis: 14, 0
- Glyoxylate and dicarboxylate metabolism: 14, 0
- Vitamin B6 metabolism: 14, 0
- Folate biosynthesis: 14, 0
- Valine, leucine and isoleucine biosynthesis: 14, 0
- Peptidoglycan biosynthesis: 14, 0
- Lipopolysaccharide biosynthesis: 14, 0
- Drug metabolism - other enzymes: 14, 0
- Propanoate metabolism: 13, 0
- Butanoate metabolism: 13, 0
- Thiamine metabolism: 12, 0
- Tryptophan metabolism: 12, 0
- Riboflavin metabolism: 11, 0
- Fatty Acid Degradation: 11, 0
- Citrate cycle (TCA cycle): 11, 0
- Valine, leucine and isoleucine degradation: 11, 0
- Methane metabolism: 10, 0
- Phenylalanine metabolism: 9, 0
- Tyrosine metabolism: 9, 0
- Glutathione metabolism: 8, 0
- Streptomycin biosynthesis: 8, 0
- Aminobenzoate degradation: 8, 0
- Primary bile acid biosynthesis: 8, 0
- Benzoate degradation: 7, 0
- beta-Alanine metabolism: 7, 0
- Lysine degradation: 7, 0
- Phenylpropanoid biosynthesis: 7, 0
- Nitrogen metabolism: 6, 0
- Sphingolipid metabolism: 6, 0
- Ascorbate and aldarate metabolism: 6, 0
- Chloroalkane and chloroalkene degradation: 6, 0
- Biotin metabolism: 5, 0
- Cyanoamino acid metabolism: 5, 0
- Taurine and hypotaurine metabolism: 4, 0
- D-Glutamine and D-glutamate metabolism: 4, 0
- Sulfur metabolism: 4, 0
- Phosphonate and phosphinate metabolism: 4, 0
- Inositol phosphate metabolism: 4, 0
- Retinol metabolism: 4, 0
- Selenocompound metabolism: 4, 0
- Biosynthesis of vancomycin group antibiotics: 4, 0
- Arachidonic acid metabolism: 4, 0
- Drug metabolism - cytochrome P450: 4, 0
- D-Alanine metabolism: 3, 0
- Polyketide sugar unit biosynthesis: 3, 0
- Caprolactam degradation: 3, 0
- Ether lipid metabolism: 3, 0
- Chlorocyclohexane and chlorobenzene degradation: 3, 0
- Xylene degradation: 3, 0
- Styrene degradation: 3, 0
- alpha-Linolenic acid metabolism: 3, 0
- Nitrotoluene degradation: 3, 0
- Carbon fixation in photosynthetic organisms: 2, 0
- Synthesis and degradation of ketone bodies: 2, 0
- 4-hydroxyphenylacetate degradation: 2, 0
- L-idonate degradation: 2, 0
- Toluene degradation: 2, 0
- C5-Branched dibasic acid metabolism: 2, 0
- Penicillin and cephalosporin biosynthesis: 2, 0
- enterobacterial common antigen biosynthesis: 2, 0
- Butirosin and neomycin biosynthesis: 2, 0
- Limonene and pinene degradation: 2, 0
- Naphthalene degradation: 2, 0
- adenosylcobalamin biosynthesis II (aerobic): 2, 0
- Brassinosteroid biosynthesis: 2, 0
- Lipoic acid metabolism: 2, 0
- superpathway of fatty acid biosynthesis II (plant): 2, 0
- (aminomethyl)phosphonate degradation: 1, 0
- Tropane, piperidine and pyridine alkaloid biosynthesis: 1, 0
- pyruvate fermentation to acetate and lactate I: 1, 0
- pyruvate fermentation to ethanol II: 1, 0
- superoxide radicals degradation: 1, 0
- glucose and glucose-1-phosphate degradation: 1, 0
- Carbon fixation pathways in prokaryotes: 1, 0
- superpathway of chorismate metabolism: 1, 0
- S-methyl-5-thio-alpha-D-ribose 1-phosphate degradation II: 1, 0
- pentose phosphate pathway (oxidative branch) I: 1, 0
- trehalose biosynthesis I: 1, 0
- sorbitol biosynthesis II: 1, 0
- beta-alanine biosynthesis II: 1, 0
- glycerol degradation V: 1, 0
- choline-O-sulfate degradation: 1, 0
- Fatty acid elongation: 1, 0
- superpathway of (Kdo)2-lipid A biosynthesis: 1, 0
- succinoglycan biosynthesis: 1, 0
- D-arabinose degradation II: 1, 0
- sedoheptulose bisphosphate bypass: 1, 0
- homospermidine biosynthesis: 1, 0
- L-lysine biosynthesis I: 1, 0
- glycocholate metabolism (bacteria): 1, 0
- phenylmercury acetate degradation: 1, 0
- superpathway of pentose and pentitol degradation: 1, 0
- methylglyoxal degradation VI: 1, 0
- superpathway of seleno-compound metabolism: 1, 0
- catechol degradation to beta-ketoadipate: 1, 0
- D-Arginine and D-ornithine metabolism: 1, 0
- lactose degradation II: 1, 0
- Polycyclic aromatic hydrocarbon degradation: 1, 0
- poly(ribitol phosphate) wall teichoic acid biosynthesis I (B. subtilis): 1, 0
- Biosynthesis of ansamycins: 1, 0
- colanic acid building blocks biosynthesis: 1, 0
- Metabolism of xenobiotics by cytochrome P450: 1, 0
- formaldehyde oxidation II (glutathione-dependent): 1, 0
- glycine betaine biosynthesis IV (from glycine): 1, 0
- long-chain fatty acid activation: 1, 0
- N-Glycan biosynthesis: 1, 0
- S-adenosyl-L-methionine cycle I: 1, 0
- Glycosphingolipid biosynthesis - ganglio series: 1, 0
- UREA CYCLE: 1, 0
- vancomycin resistance I: 1, 0
- Biosynthesis of unsaturated fatty acids: 1, 0
- Fluorobenzoate degradation: 1, 0
- heptadecane biosynthesis: 1, 0
- 9-decynoate biosynthesis: 1, 0
- superpathway of cytosolic glycolysis (plants), pyruvate dehydrogenase and TCA cycle: 1, 0
- palmitate biosynthesis I (animals and fungi): 1, 0
- superpathway of branched chain amino acid biosynthesis: 1, 0
- spermine and spermidine degradation I: 1, 0
- superpathway of phospholipid biosynthesis I (bacteria): 1, 0
- fructoselysine and psicoselysine degradation: 1, 0
- Flavone and flavonol biosynthesis: 1, 0
- 1,5-anhydrofructose degradation: 1, 0
- sulfide oxidation III (persulfide dioxygenase): 1, 0
- ketogluconate metabolism: 1, 0
- ATP biosynthesis: 1, 0
- L-leucine degradation I: 1, 0

Biomass reaction Biomass_Bacteria: 54.613 H2O + 59.98 ATP + 0.001787 NAD + 4.5e-05 NADH + 0.000335 NADPH + 0.000112 NADP + 0.000168 CoA + 0.01128 NH3 + 0.000223 FAD + 0.000223 Pyridoxal phosphate + 0.000223 S-Adenosyl-L-methionine + 0.000279 Acetyl-CoA + 0.2557 L-Glutamate + 0.000223 Heme + 0.003008 Mn2+ + 0.5953 Glycine + 0.003008 Zn2+ + 0.4991 L-Alanine + 0.2091 GTP + 0.3334 L-Lysine + 0.2342 L-Aspartate + 0.000223 GSH + 0.00376 Sulfate + 0.2874 L-Arginine + 0.1298 CTP + 0.2557 L-Glutamine + 0.2097 L-Serine + 0.000223 TPP + 0.003008 Cu2+ + 0.1493 L-Methionine + 0.1401 UTP + 0.004512 Ca2+ + 0.05523 L-Tryptophan + 0.18 L-Phenylalanine + 0.134 L-Tyrosine + 3.1e-05 Malonyl-CoA + 9.8e-05 Succinyl-CoA + 0.08899 L-Cysteine + 0.000223 Tetrahydrofolate + 0.004512 Cl- + 0.4378 L-Leucine + 0.02481 dATP + 0.03327 Putrescine + 0.0921 L-Histidine + 0.000223 5-10-Methylenetetrahydrofolate + 0.2148 L-Proline + 0.2342 L-Asparagine + 0.003008 Co2+ + 0.4119 L-Valine + 0.2465 L-Threonine + 0.000223 10-Formyltetrahydrofolate + 0.000223 Chorismate + 0.000223 Riboflavin + 0.02561 dGTP + 0.007519 Mg + 0.006744 Spermidine + 0.2823 L-Isoleucine + 0.000223 5-Methyltetrahydrofolate + 0.02561 dCTP + 0.02481 TTP + 0.000223 Siroheme + 5.5e-05 Bactoprenyl diphosphate + 0.006767 Fe2+ + 0.006767 fe3 + 0.001345 two linked disacharide tripeptide murein units (uncrosslinked, middle of chain) + 0.000605 two disacharide linked murein units, tripeptide crosslinked tetrapeptide (A2pm->D-ala) (middle of chain) + 0.005381 two linked disacharide tetrapeptide murein units (uncrosslinked, middle of chain) + 0.005448 two disacharide linked murein units, tetrapeptide corsslinked tetrapeptide (A2pm->D-ala) (middle of chain) + 0.000673 three disacharide linked murein units (tetrapeptide crosslinked tetrapeptide (A2pm->D-ala) & tetrapeptide corsslinked tetrapeptide (A2pm->D-ala)) (middle of chain) => 59.81 ADP + 58.8062 Phosphate + 0.7498 PPi + 59.81 H+ + Biomass